Pathway: Fatty acid metabolism - Haemophilus parahaemolyticus
KEGG pathway hpaa01212
Organism: Haemophilus parahaemolyticus (Prokaryotes > Bacteria > other Gammaproteobacteria > Haemophilus)
Derived from the reference map by orthology, which does not show that the pathway is active here.
Class: Pathway map

## Fatty acid biosynthesis, elongation (module M00083, complete in this genome)
1. Acetyl-[acyl-carrier protein] + Malonyl-[acyl-carrier protein] => Acetoacetyl-[acp]. Acetyl-[acyl-carrier protein] + Malonyl-[acyl-carrier protein] <=> Acetoacetyl-[acp] + CO2 + Acyl-carrier protein (R04355, EC 2.3.1.41). Catalysed by 3-oxoacyl-[acyl-carrier-protein] synthase I: fabB (E5Q53_02320).
2. Acetoacetyl-[acp] => (3R)-3-Hydroxybutanoyl-[acyl-carrier protein]. (3R)-3-Hydroxybutanoyl-[acyl-carrier protein] + NADP+ <=> Acetoacetyl-[acp] + NADPH + H+ (R04533, EC 1.1.1.100). Catalysed by 3-oxoacyl-[acyl-carrier protein] reductase: fabG (E5Q53_04560).
3. (3R)-3-Hydroxybutanoyl-[acyl-carrier protein] => But-2-enoyl-[acyl-carrier protein]. (3R)-3-Hydroxybutanoyl-[acyl-carrier protein] <=> But-2-enoyl-[acyl-carrier protein] + H2O (R04428, EC 4.2.1.59). Catalysed by 3-hydroxyacyl-[acyl-carrier protein] dehydratase / trans-2-decenoyl-[acyl-carrier protein] isomerase: fabA (E5Q53_06550); 3-hydroxyacyl-[acyl-carrier-protein] dehydratase: fabZ (E5Q53_07930).
4. But-2-enoyl-[acyl-carrier protein] => Butyryl-[acp]. Butyryl-[acp] + NAD+ <=> But-2-enoyl-[acyl-carrier protein] + NADH + H+ (R04429, EC 1.3.1.9). Catalysed by enoyl-[acyl-carrier protein] reductase I: fabI (E5Q53_00025). Alternatively: Butyryl-[acp] + NADP+ <=> But-2-enoyl-[acyl-carrier protein] + NADPH + H+ (R04430, EC 1.3.1.10). Catalysed by enoyl-[acyl-carrier protein] reductase I: fabI.
5. Butyryl-[acp] + Malonyl-[acyl-carrier protein] => 3-Oxohexanoyl-[acp]. Butyryl-[acp] + Malonyl-[acyl-carrier protein] <=> 3-Oxohexanoyl-[acp] + CO2 + Acyl-carrier protein (R04952, EC 2.3.1.41). Catalysed by 3-oxoacyl-[acyl-carrier-protein] synthase I: fabB.
6. 3-Oxohexanoyl-[acp] => (3R)-3-Hydroxyhexanoyl-[acyl-carrier protein]. (3R)-3-Hydroxyhexanoyl-[acyl-carrier protein] + NADP+ <=> 3-Oxohexanoyl-[acp] + NADPH + H+ (R04953, EC 1.1.1.100). Catalysed by 3-oxoacyl-[acyl-carrier protein] reductase: fabG.
7. (3R)-3-Hydroxyhexanoyl-[acyl-carrier protein] => trans-Hex-2-enoyl-[acp]. (3R)-3-Hydroxyhexanoyl-[acyl-carrier protein] <=> trans-Hex-2-enoyl-[acp] + H2O (R04954, EC 4.2.1.59). Catalysed by 3-hydroxyacyl-[acyl-carrier protein] dehydratase / trans-2-decenoyl-[acyl-carrier protein] isomerase: fabA; 3-hydroxyacyl-[acyl-carrier-protein] dehydratase: fabZ.
8. trans-Hex-2-enoyl-[acp] => Hexanoyl-[acp]. Hexanoyl-[acp] + NAD+ <=> trans-Hex-2-enoyl-[acp] + NADH + H+ (R04955, EC 1.3.1.9). Catalysed by enoyl-[acyl-carrier protein] reductase I: fabI. Alternatively: Hexanoyl-[acp] + NADP+ <=> trans-Hex-2-enoyl-[acp] + NADPH + H+ (R04956, EC 1.3.1.10). Catalysed by enoyl-[acyl-carrier protein] reductase I: fabI.
9. Hexanoyl-[acp] + Malonyl-[acyl-carrier protein] => 3-Oxooctanoyl-[acp]. Hexanoyl-[acp] + Malonyl-[acyl-carrier protein] <=> 3-Oxooctanoyl-[acp] + CO2 + Acyl-carrier protein (R04957, EC 2.3.1.41). Catalysed by 3-oxoacyl-[acyl-carrier-protein] synthase I: fabB.
10. 3-Oxooctanoyl-[acp] => (3R)-3-Hydroxyoctanoyl-[acyl-carrier protein]. (3R)-3-Hydroxyoctanoyl-[acyl-carrier protein] + NADP+ <=> 3-Oxooctanoyl-[acp] + NADPH + H+ (R04536, EC 1.1.1.100). Catalysed by 3-oxoacyl-[acyl-carrier protein] reductase: fabG.
11. (3R)-3-Hydroxyoctanoyl-[acyl-carrier protein] => trans-Oct-2-enoyl-[acp]. (3R)-3-Hydroxyoctanoyl-[acyl-carrier protein] <=> trans-Oct-2-enoyl-[acp] + H2O (R04537, EC 4.2.1.59). Catalysed by 3-hydroxyacyl-[acyl-carrier protein] dehydratase / trans-2-decenoyl-[acyl-carrier protein] isomerase: fabA; 3-hydroxyacyl-[acyl-carrier-protein] dehydratase: fabZ.
12. trans-Oct-2-enoyl-[acp] => Octanoyl-[acp]. Octanoyl-[acp] + NAD+ <=> trans-Oct-2-enoyl-[acp] + NADH + H+ (R04958, EC 1.3.1.9). Catalysed by enoyl-[acyl-carrier protein] reductase I: fabI. Alternatively: Octanoyl-[acp] + NADP+ <=> trans-Oct-2-enoyl-[acp] + NADPH + H+ (R04959, EC 1.3.1.10). Catalysed by enoyl-[acyl-carrier protein] reductase I: fabI.
13. Octanoyl-[acp] + Malonyl-[acyl-carrier protein] => 3-Oxodecanoyl-[acp]. Octanoyl-[acp] + Malonyl-[acyl-carrier protein] <=> 3-Oxodecanoyl-[acp] + CO2 + Acyl-carrier protein (R04960, EC 2.3.1.41). Catalysed by 3-oxoacyl-[acyl-carrier-protein] synthase I: fabB.
14. 3-Oxodecanoyl-[acp] => (3R)-3-Hydroxydecanoyl-[acyl-carrier protein]. (3R)-3-Hydroxydecanoyl-[acyl-carrier protein] + NADP+ <=> 3-Oxodecanoyl-[acp] + NADPH (R04534, EC 1.1.1.100). Catalysed by 3-oxoacyl-[acyl-carrier protein] reductase: fabG.
15. (3R)-3-Hydroxydecanoyl-[acyl-carrier protein] => trans-Dec-2-enoyl-[acp]. (3R)-3-Hydroxydecanoyl-[acyl-carrier protein] <=> trans-Dec-2-enoyl-[acp] + H2O (R04535, EC 4.2.1.59). Catalysed by 3-hydroxyacyl-[acyl-carrier protein] dehydratase / trans-2-decenoyl-[acyl-carrier protein] isomerase: fabA; 3-hydroxyacyl-[acyl-carrier-protein] dehydratase: fabZ.
16. trans-Dec-2-enoyl-[acp] => Decanoyl-[acp]. Decanoyl-[acp] + NAD+ <=> trans-Dec-2-enoyl-[acp] + NADH + H+ (R04961, EC 1.3.1.9). Catalysed by enoyl-[acyl-carrier protein] reductase I: fabI. Alternatively: Decanoyl-[acp] + NADP+ <=> trans-Dec-2-enoyl-[acp] + NADPH + H+ (R04962, EC 1.3.1.10). Catalysed by enoyl-[acyl-carrier protein] reductase I: fabI.
17. Decanoyl-[acp] + Malonyl-[acyl-carrier protein] => 3-Oxododecanoyl-[acp]. Decanoyl-[acp] + Malonyl-[acyl-carrier protein] <=> 3-Oxododecanoyl-[acp] + CO2 + Acyl-carrier protein (R04963, EC 2.3.1.41). Catalysed by 3-oxoacyl-[acyl-carrier-protein] synthase I: fabB.
18. 3-Oxododecanoyl-[acp] => (3R)-3-Hydroxydodecanoyl-[acyl-carrier protein]. (3R)-3-Hydroxydodecanoyl-[acyl-carrier protein] + NADP+ <=> 3-Oxododecanoyl-[acp] + NADPH + H+ (R04964, EC 1.1.1.100). Catalysed by 3-oxoacyl-[acyl-carrier protein] reductase: fabG.
19. (3R)-3-Hydroxydodecanoyl-[acyl-carrier protein] => trans-Dodec-2-enoyl-[acp]. (3R)-3-Hydroxydodecanoyl-[acyl-carrier protein] <=> trans-Dodec-2-enoyl-[acp] + H2O (R04965, EC 4.2.1.59). Catalysed by 3-hydroxyacyl-[acyl-carrier protein] dehydratase / trans-2-decenoyl-[acyl-carrier protein] isomerase: fabA; 3-hydroxyacyl-[acyl-carrier-protein] dehydratase: fabZ.
20. trans-Dodec-2-enoyl-[acp] => Dodecanoyl-[acyl-carrier protein]. Dodecanoyl-[acyl-carrier protein] + NAD+ <=> trans-Dodec-2-enoyl-[acp] + NADH + H+ (R04724, EC 1.3.1.9). Catalysed by enoyl-[acyl-carrier protein] reductase I: fabI. Alternatively: Dodecanoyl-[acyl-carrier protein] + NADP+ <=> trans-Dodec-2-enoyl-[acp] + NADPH + H+ (R04725, EC 1.3.1.10). Catalysed by enoyl-[acyl-carrier protein] reductase I: fabI.
21. Dodecanoyl-[acyl-carrier protein] + Malonyl-[acyl-carrier protein] => 3-Oxotetradecanoyl-[acp]. Dodecanoyl-[acyl-carrier protein] + Malonyl-[acyl-carrier protein] <=> 3-Oxotetradecanoyl-[acp] + CO2 + Acyl-carrier protein (R04726, EC 2.3.1.41). Catalysed by 3-oxoacyl-[acyl-carrier-protein] synthase I: fabB.
22. 3-Oxotetradecanoyl-[acp] => (3R)-3-Hydroxytetradecanoyl-[acyl-carrier protein]. (3R)-3-Hydroxytetradecanoyl-[acyl-carrier protein] + NADP+ <=> 3-Oxotetradecanoyl-[acp] + NADPH + H+ (R04566, EC 1.1.1.100). Catalysed by 3-oxoacyl-[acyl-carrier protein] reductase: fabG.
23. (3R)-3-Hydroxytetradecanoyl-[acyl-carrier protein] => trans-Tetradec-2-enoyl-[acp]. (3R)-3-Hydroxytetradecanoyl-[acyl-carrier protein] <=> trans-Tetradec-2-enoyl-[acp] + H2O (R04568, EC 4.2.1.59). Catalysed by 3-hydroxyacyl-[acyl-carrier protein] dehydratase / trans-2-decenoyl-[acyl-carrier protein] isomerase: fabA; 3-hydroxyacyl-[acyl-carrier-protein] dehydratase: fabZ.
24. trans-Tetradec-2-enoyl-[acp] => Tetradecanoyl-[acp]. Tetradecanoyl-[acp] + NAD+ <=> trans-Tetradec-2-enoyl-[acp] + NADH + H+ (R04966, EC 1.3.1.9). Catalysed by enoyl-[acyl-carrier protein] reductase I: fabI. Alternatively: Tetradecanoyl-[acp] + NADP+ <=> trans-Tetradec-2-enoyl-[acp] + NADPH + H+ (R04967, EC 1.3.1.10). Catalysed by enoyl-[acyl-carrier protein] reductase I: fabI.
25. Tetradecanoyl-[acp] + Malonyl-[acyl-carrier protein] => 3-Oxohexadecanoyl-[acp]. Tetradecanoyl-[acp] + Malonyl-[acyl-carrier protein] <=> 3-Oxohexadecanoyl-[acp] + CO2 + Acyl-carrier protein (R04968, EC 2.3.1.41). Catalysed by 3-oxoacyl-[acyl-carrier-protein] synthase I: fabB.
26. 3-Oxohexadecanoyl-[acp] => (3R)-3-Hydroxypalmitoyl-[acyl-carrier protein]. (3R)-3-Hydroxypalmitoyl-[acyl-carrier protein] + NADP+ <=> 3-Oxohexadecanoyl-[acp] + NADPH + H+ (R04543, EC 1.1.1.100). Catalysed by 3-oxoacyl-[acyl-carrier protein] reductase: fabG.
27. (3R)-3-Hydroxypalmitoyl-[acyl-carrier protein] => trans-Hexadec-2-enoyl-[acp]. (3R)-3-Hydroxypalmitoyl-[acyl-carrier protein] <=> trans-Hexadec-2-enoyl-[acp] + H2O (R04544, EC 4.2.1.59). Catalysed by 3-hydroxyacyl-[acyl-carrier protein] dehydratase / trans-2-decenoyl-[acyl-carrier protein] isomerase: fabA; 3-hydroxyacyl-[acyl-carrier-protein] dehydratase: fabZ.
28. trans-Hexadec-2-enoyl-[acp] => Hexadecanoyl-[acp]. Hexadecanoyl-[acp] + NAD+ <=> trans-Hexadec-2-enoyl-[acp] + NADH + H+ (R04969, EC 1.3.1.9). Catalysed by enoyl-[acyl-carrier protein] reductase I: fabI. Alternatively: Hexadecanoyl-[acp] + NADP+ <=> trans-Hexadec-2-enoyl-[acp] + NADPH + H+ (R04970, EC 1.3.1.10). Catalysed by enoyl-[acyl-carrier protein] reductase I: fabI.

## Fatty acid biosynthesis, initiation (module M00082, complete in this genome)
1. Acetyl-CoA => Malonyl-CoA. ATP + Acetyl-CoA + HCO3- <=> ADP + Orthophosphate + Malonyl-CoA (R00742, EC 6.4.1.2). Catalysed by acetyl-CoA carboxylase, biotin carboxylase subunit: accC (E5Q53_06480); acetyl-CoA carboxylase carboxyl transferase subunit alpha: accA (E5Q53_04705); acetyl-CoA carboxylase carboxyl transferase subunit beta: accD (E5Q53_09475); acetyl-CoA carboxylase biotin carboxyl carrier protein: E5Q53_06475.
2. Malonyl-CoA => Malonyl-[acyl-carrier protein]. Malonyl-CoA + Acyl-carrier protein <=> CoA + Malonyl-[acyl-carrier protein] (R01626, EC 2.3.1.39). Catalysed by [acyl-carrier-protein] S-malonyltransferase: fabD (E5Q53_04565).
3. From the substrate of step 1: Acetyl-CoA => Acetyl-[acyl-carrier protein]. Reaction R01624. No gene is listed for this step.
4. Acetyl-[acyl-carrier protein] + Malonyl-[acyl-carrier protein] => Acetoacetyl-[acp]. Reaction R04355 (fabB), as in step 1 of module M00083.
* Alternative to steps 3-4: Acetyl-CoA + Malonyl-[acyl-carrier protein] => Acetoacetyl-[acp]. Acetyl-CoA + Malonyl-[acyl-carrier protein] <=> Acetoacetyl-[acp] + CoA + CO2 (R10707, EC 2.3.1.180). Catalysed by 3-oxoacyl-[acyl-carrier-protein] synthase III: E5Q53_04170.

## beta-Oxidation (module M00087, partly present)
1. Palmitoyl-CoA => trans-Hexadec-2-enoyl-CoA. Reaction R01279. No gene is listed for this step.
2. trans-Hexadec-2-enoyl-CoA <=> (S)-3-Hydroxyhexadecanoyl-CoA. (S)-3-Hydroxyhexadecanoyl-CoA <=> trans-Hexadec-2-enoyl-CoA + H2O (R04738, EC 4.2.1.17). Catalysed by 3-hydroxyacyl-CoA dehydrogenase / enoyl-CoA hydratase / 3-hydroxybutyryl-CoA epimerase: E5Q53_02760.
3. (S)-3-Hydroxyhexadecanoyl-CoA <=> 3-Oxopalmitoyl-CoA. (S)-3-Hydroxyhexadecanoyl-CoA + NAD+ <=> 3-Oxopalmitoyl-CoA + NADH + H+ (R04737, EC 1.1.1.35). Catalysed by 3-hydroxyacyl-CoA dehydrogenase / enoyl-CoA hydratase / 3-hydroxybutyryl-CoA epimerase: E5Q53_02760.
4. 3-Oxopalmitoyl-CoA <=> Tetradecanoyl-CoA + Acetyl-CoA. Tetradecanoyl-CoA + Acetyl-CoA <=> CoA + 3-Oxopalmitoyl-CoA (R03991, EC 2.3.1.16). Catalysed by acetyl-CoA acyltransferase: E5Q53_02755.
5. Tetradecanoyl-CoA => trans-Tetradec-2-enoyl-CoA. Reaction R03990. No gene is listed for this step.
6. trans-Tetradec-2-enoyl-CoA <=> (S)-3-Hydroxytetradecanoyl-CoA. (S)-3-Hydroxytetradecanoyl-CoA <=> trans-Tetradec-2-enoyl-CoA + H2O (R04740, EC 4.2.1.17). Catalysed by 3-hydroxyacyl-CoA dehydrogenase / enoyl-CoA hydratase / 3-hydroxybutyryl-CoA epimerase: E5Q53_02760.
7. (S)-3-Hydroxytetradecanoyl-CoA <=> 3-Oxotetradecanoyl-CoA. (S)-3-Hydroxytetradecanoyl-CoA + NAD+ <=> 3-Oxotetradecanoyl-CoA + NADH (R04739, EC 1.1.1.35). Catalysed by 3-hydroxyacyl-CoA dehydrogenase / enoyl-CoA hydratase / 3-hydroxybutyryl-CoA epimerase: E5Q53_02760.
8. 3-Oxotetradecanoyl-CoA <=> Lauroyl-CoA + Acetyl-CoA. Lauroyl-CoA + Acetyl-CoA <=> CoA + 3-Oxotetradecanoyl-CoA (R03858, EC 2.3.1.16). Catalysed by acetyl-CoA acyltransferase: E5Q53_02755.
9. Lauroyl-CoA => 2-trans-Dodecenoyl-CoA. Reaction R03857. No gene is listed for this step.
10. 2-trans-Dodecenoyl-CoA <=> (S)-3-Hydroxydodecanoyl-CoA. (S)-3-Hydroxydodecanoyl-CoA <=> 2-trans-Dodecenoyl-CoA + H2O (R04170, EC 4.2.1.17). Catalysed by 3-hydroxyacyl-CoA dehydrogenase / enoyl-CoA hydratase / 3-hydroxybutyryl-CoA epimerase: E5Q53_02760.
11. (S)-3-Hydroxydodecanoyl-CoA <=> 3-Oxododecanoyl-CoA. (S)-3-Hydroxydodecanoyl-CoA + NAD+ <=> 3-Oxododecanoyl-CoA + NADH + H+ (R04741, EC 1.1.1.35). Catalysed by 3-hydroxyacyl-CoA dehydrogenase / enoyl-CoA hydratase / 3-hydroxybutyryl-CoA epimerase: E5Q53_02760.
12. 3-Oxododecanoyl-CoA <=> Decanoyl-CoA + Acetyl-CoA. Decanoyl-CoA + Acetyl-CoA <=> CoA + 3-Oxododecanoyl-CoA (R04742, EC 2.3.1.16). Catalysed by acetyl-CoA acyltransferase: E5Q53_02755.
13. Decanoyl-CoA => trans-Dec-2-enoyl-CoA. Reaction R04754. No gene is listed for this step.
14. trans-Dec-2-enoyl-CoA <=> (S)-Hydroxydecanoyl-CoA. (S)-Hydroxydecanoyl-CoA <=> trans-Dec-2-enoyl-CoA + H2O (R04744, EC 4.2.1.17). Catalysed by 3-hydroxyacyl-CoA dehydrogenase / enoyl-CoA hydratase / 3-hydroxybutyryl-CoA epimerase: E5Q53_02760.
15. (S)-Hydroxydecanoyl-CoA <=> 3-Oxodecanoyl-CoA. Reaction R04743. No gene is listed for this step.
16. 3-Oxodecanoyl-CoA <=> Octanoyl-CoA + Acetyl-CoA. Octanoyl-CoA + Acetyl-CoA <=> CoA + 3-Oxodecanoyl-CoA (R03778, EC 2.3.1.16). Catalysed by acetyl-CoA acyltransferase: E5Q53_02755.
17. Octanoyl-CoA => trans-Oct-2-enoyl-CoA. Reaction R03777. No gene is listed for this step.
18. trans-Oct-2-enoyl-CoA <=> (S)-3-Hydroxyoctanoyl-CoA. (S)-3-Hydroxyoctanoyl-CoA <=> trans-Oct-2-enoyl-CoA + H2O (R04746, EC 4.2.1.17). Catalysed by 3-hydroxyacyl-CoA dehydrogenase / enoyl-CoA hydratase / 3-hydroxybutyryl-CoA epimerase: E5Q53_02760.
19. (S)-3-Hydroxyoctanoyl-CoA <=> 3-Oxooctanoyl-CoA. (S)-3-Hydroxyoctanoyl-CoA + NAD+ <=> 3-Oxooctanoyl-CoA + NADH + H+ (R04745, EC 1.1.1.35). Catalysed by 3-hydroxyacyl-CoA dehydrogenase / enoyl-CoA hydratase / 3-hydroxybutyryl-CoA epimerase: E5Q53_02760.
20. 3-Oxooctanoyl-CoA <=> Hexanoyl-CoA + Acetyl-CoA. Hexanoyl-CoA + Acetyl-CoA <=> CoA + 3-Oxooctanoyl-CoA (R04747, EC 2.3.1.16). Catalysed by acetyl-CoA acyltransferase: E5Q53_02755.
21. Hexanoyl-CoA => trans-Hex-2-enoyl-CoA. Reaction R04751. No gene is listed for this step.
22. trans-Hex-2-enoyl-CoA <=> (S)-Hydroxyhexanoyl-CoA. (S)-Hydroxyhexanoyl-CoA <=> trans-Hex-2-enoyl-CoA + H2O (R04749, EC 4.2.1.17). Catalysed by 3-hydroxyacyl-CoA dehydrogenase / enoyl-CoA hydratase / 3-hydroxybutyryl-CoA epimerase: E5Q53_02760.
23. (S)-Hydroxyhexanoyl-CoA <=> 3-Oxohexanoyl-CoA. (S)-Hydroxyhexanoyl-CoA + NAD+ <=> 3-Oxohexanoyl-CoA + NADH + H+ (R04748, EC 1.1.1.35). Catalysed by 3-hydroxyacyl-CoA dehydrogenase / enoyl-CoA hydratase / 3-hydroxybutyryl-CoA epimerase: E5Q53_02760.
24. 3-Oxohexanoyl-CoA <=> Butanoyl-CoA + Acetyl-CoA. Acetyl-CoA + Butanoyl-CoA <=> CoA + 3-Oxohexanoyl-CoA (R01177, EC 2.3.1.16). Catalysed by acetyl-CoA acyltransferase: E5Q53_02755.
25. Butanoyl-CoA <=> Crotonoyl-CoA. Reaction R01175. No gene is listed for this step.
26. Crotonoyl-CoA <=> (S)-3-Hydroxybutanoyl-CoA. (S)-3-Hydroxybutanoyl-CoA <=> Crotonoyl-CoA + H2O (R03026, EC 4.2.1.17). Catalysed by 3-hydroxyacyl-CoA dehydrogenase / enoyl-CoA hydratase / 3-hydroxybutyryl-CoA epimerase: E5Q53_02760.
27. (S)-3-Hydroxybutanoyl-CoA <=> Acetoacetyl-CoA. (S)-3-Hydroxybutanoyl-CoA + NAD+ <=> Acetoacetyl-CoA + NADH + H+ (R01975, EC 1.1.1.35). Catalysed by 3-hydroxyacyl-CoA dehydrogenase / enoyl-CoA hydratase / 3-hydroxybutyryl-CoA epimerase: E5Q53_02760.
28. Acetoacetyl-CoA <=> Acetyl-CoA. 2 Acetyl-CoA <=> CoA + Acetoacetyl-CoA (R00238, EC 2.3.1.16). Catalysed by acetyl-CoA acyltransferase: E5Q53_02755.

## Further reactions
* Hexadecanoic acid => Palmitoyl-CoA. ATP + Hexadecanoic acid + CoA <=> AMP + Palmitoyl-CoA + Diphosphate (R01280, EC 6.2.1.3). Catalysed by long-chain-fatty-acid---CoA ligase: E5Q53_08730, fadD (E5Q53_09380).
* Hexadecanoyl-[acp] => 3-Oxostearoyl-[acp]. Hexadecanoyl-[acp] + Malonyl-[acyl-carrier protein] <=> 3-Oxostearoyl-[acp] + Acyl-carrier protein + CO2 (R07762, EC 2.3.1.41). Catalysed by 3-oxoacyl-[acyl-carrier-protein] synthase I: fabB.
* 3-Oxostearoyl-[acp] => (3R)-3-Hydroxyoctadecanoyl-[acyl-carrier protein]. 3-Oxostearoyl-[acp] + NADPH + H+ <=> (3R)-3-Hydroxyoctadecanoyl-[acyl-carrier protein] + NADP+ (R07763, EC 1.1.1.100). Catalysed by 3-oxoacyl-[acyl-carrier protein] reductase: fabG.
* (3R)-3-Hydroxyoctadecanoyl-[acyl-carrier protein] => (2E)-Octadecenoyl-[acp]. (3R)-3-Hydroxyoctadecanoyl-[acyl-carrier protein] <=> (2E)-Octadecenoyl-[acp] + H2O (R07764, EC 2.3.1.-, 4.2.1.-). Catalysed by 3-hydroxyacyl-[acyl-carrier-protein] dehydratase: fabZ.
* (2E)-Octadecenoyl-[acp] => Octadecanoyl-[acyl-carrier protein]. (2E)-Octadecenoyl-[acp] + NADH + H+ <=> Octadecanoyl-[acyl-carrier protein] + NAD+ (R07765, EC 1.3.1.9). Catalysed by enoyl-[acyl-carrier protein] reductase I: fabI.

## Modules complete in this genome
* beta-Oxidation, acyl-CoA synthesis (M00086)
* Fatty acid biosynthesis, initiation (M00082)
* Fatty acid biosynthesis, elongation (M00083)
